PHAs Metabolism in an organism or community that the file does not name
Subsystem of SRR9205980.asm1 (Gibbons-Lab/2021_microbiome_course_data), a genome-scale metabolic model of an organism or community that the file does not name. It holds 73 reactions and 3 genes.
The model file names no subsystems; reactions are grouped by the subsystem or pathway that their identifiers have in BiGG, VMH, KEGG or MetaCyc, so a group may be only a fragment of its pathway.

reaction | equation | compartment | EC | gene rule | PMID
3 Hydroxyacyl ACPCoA Transacylase | (R)-3-Hydroxyoctanoyl-[acyl-carrier protein] + CoA <=> Acyl carrier protein + (R)-Hydroxyoctanoyl-CoA | cytosol | - | - | -
3 hydroxyacyl Coa dehydratase   3R  3 hydroxyoctanoyl CoA | (R)-Hydroxyoctanoyl-CoA <=> H2O + Trans-Oct-2-enoyl-CoA | cytosol | - | - | -
R hydroxy acyl CoA thioesterase  C80 | (R)-Hydroxyoctanoyl-CoA + H2O => 3 hydroxyoctanoic acid + CoA + H+ | cytosol | - | - | -
R 3 Hydroxyacid Acyl CoA Synthetase  C80 | 3 hydroxyoctanoic acid + ATP + CoA => (R)-Hydroxyoctanoyl-CoA + AMP + Diphosphate | cytosol | - | k141_31_198 or k141_63_73 | -
3R  3 Hydroxyacyl CoANADP oxidoreductase | 3-Oxooctanoyl-CoA + H+ + NADPH <=> (R)-Hydroxyoctanoyl-CoA + NADP+ | cytosol | 1.1.1.36 | k141_43_134 | -
R 3 Hydroxyacid Acyl CoA Synthetase  C40 | ATP + (R)-3-Hydroxybutanoate + CoA => (R)-3-Hydroxybutyryl-CoA + AMP + Diphosphate | cytosol | - | k141_31_198 or k141_63_73 | -
3R  3 Hydroxyacyl CoANADP oxidoreductase | 3-Oxodecanoyl-CoA + H+ + NADPH <=> (R)-Hydroxydecanoyl-CoA + NADP+ | cytosol | 1.1.1.36 | k141_43_134 | -
R hydroxy acyl CoA thioesterase  C100 | (R)-Hydroxydecanoyl-CoA + H2O => 3 hydroxydecanoic acid + CoA + H+ | cytosol | - | - | -
R 3 Hydroxyacid Acyl CoA Synthetase  C100 | 3 hydroxydecanoic acid + ATP + CoA => (R)-Hydroxydecanoyl-CoA + AMP + Diphosphate | cytosol | - | k141_31_198 or k141_63_73 | -
R  Hydroxyacyl CoANADP oxidoreductase | 3-Oxododecanoyl-CoA + H+ + NADPH <=> (R)-3-Hydroxydodecanoyl-CoA + NADP+ | cytosol | - | k141_43_134 | -
R hydroxy acyl CoA thioesterase  C120 | (R)-3-Hydroxydodecanoyl-CoA + H2O => 3 Hydroxydodecanoic acid + CoA + H+ | cytosol | - | - | -
R 3 Hydroxyacid Acyl CoA Synthetase  C120 | 3 Hydroxydodecanoic acid + ATP + CoA => (R)-3-Hydroxydodecanoyl-CoA + AMP + Diphosphate | cytosol | - | k141_31_198 or k141_63_73 | -
R  Hydroxyacyl CoANADP oxidoreductase | 3 oxo 5Z dodedecenyl CoA + H+ + NADPH <=> (R)-Hydroxydodecanoyl-5-en-CoA + NADP+ | cytosol | - | k141_43_134 | -
R hydroxy acyl CoA thioesterase  C121 | (R)-Hydroxydodecanoyl-5-en-CoA + H2O => 3 Hydroxydodecanoic 5 en acid + CoA + H+ | cytosol | - | - | -
R 3 Hydroxyacid Acyl CoA Synthetase  C121 | 3 Hydroxydodecanoic 5 en acid + ATP + CoA => (R)-Hydroxydodecanoyl-5-en-CoA + AMP + Diphosphate | cytosol | - | k141_31_198 or k141_63_73 | -
R  Hydroxyacyl CoANADP oxidoreductase | 3 oxo 6Z dodedecenyl CoA + H+ + NADPH <=> 3 hydroxy 6Z dodedecenyl CoA + NADP+ | cytosol | - | k141_43_134 | -
R hydroxy acyl CoA thioesterase  C121d6 | 3 hydroxy 6Z dodedecenyl CoA + H2O => 3 Hydroxydodecanoic 6 en acid + CoA + H+ | cytosol | - | - | -
R 3 Hydroxyacid Acyl CoA Synthetase  C121d6 | 3 Hydroxydodecanoic 6 en acid + ATP + CoA => 3 hydroxy 6Z dodedecenyl CoA + AMP + Diphosphate | cytosol | - | k141_31_198 or k141_63_73 | -
3R  3 Hydroxyacyl CoANADP oxidoreductase | 3-Oxotetradecanoyl-CoA + H+ + NADPH <=> (R)-3-hydroxytetradecanoyl-coa + NADP+ | cytosol | 1.1.1.36 | k141_43_134 | -
R hydroxy acyl CoA thioesterase  C140 | (R)-3-hydroxytetradecanoyl-coa + H2O => 3 Hydroxytetradecanoic acid + CoA + H+ | cytosol | - | - | -
R 3 Hydroxyacid Acyl CoA Synthetase  C140 | 3 Hydroxytetradecanoic acid + ATP + CoA => (R)-3-hydroxytetradecanoyl-coa + AMP + Diphosphate | cytosol | - | k141_31_198 or k141_63_73 | -
R  Hydroxyacyl CoANADP oxidoreductase | 3 oxo 5Z tetradecenyl CoA + H+ + NADPH <=> 3 hydroxy 5Z tetradecenyl CoA + NADP+ | cytosol | - | k141_43_134 | -
R hydroxy acyl CoA thioesterase  C141 | 3 hydroxy 5Z tetradecenyl CoA + H2O => 3 hydroxy 5Z tetradecenic acid + CoA + H+ | cytosol | - | - | -
R 3 Hydroxyacid Acyl CoA Synthetase  C141 | 3 hydroxy 5Z tetradecenic acid + ATP + CoA => 3 hydroxy 5Z tetradecenyl CoA + AMP + Diphosphate | cytosol | - | k141_31_198 or k141_63_73 | -
R  Hydroxyacyl CoANADP oxidoreductase | 3 oxo 7Z tetradecenyl CoA + H+ + NADPH <=> (R)-3-hydroxy-cis-myristol-7-eoyl-CoA + NADP+ | cytosol | - | k141_43_134 | -
R hydroxy acyl CoA thioesterase  C141 | (R)-3-hydroxy-cis-myristol-7-eoyl-CoA + H2O => 3 hydroxy cis myristol 7 en + CoA + H+ | cytosol | - | - | -
R 3 Hydroxyacid Acyl CoA Synthetase  C141 | 3 hydroxy cis myristol 7 en + ATP + CoA => (R)-3-hydroxy-cis-myristol-7-eoyl-CoA + AMP + Diphosphate | cytosol | - | k141_31_198 or k141_63_73 | -
R  Hydroxyacyl CoANADP oxidoreductase | 3 oxo 5Z 8Z tetradec dienyl CoA + H+ + NADPH <=> 3 hydroxy 5Z 8Z tetradecedienyl CoA + NADP+ | cytosol | - | k141_43_134 | -
R hydroxy acyl CoA thioesterase  C142 | 3 hydroxy 5Z 8Z tetradecedienyl CoA + H2O => 3 hydroxy 5Z 8Z tetradecedienic acid + CoA + H+ | cytosol | - | - | -
R 3 Hydroxyacid Acyl CoA Synthetase  C142 | 3 hydroxy 5Z 8Z tetradecedienic acid + ATP + CoA => 3 hydroxy 5Z 8Z tetradecedienyl CoA + AMP + Diphosphate | cytosol | - | k141_31_198 or k141_63_73 | -
3R  3 Hydroxyacyl CoANADP oxidoreductase | 3-Oxohexanoyl-CoA + H+ + NADPH <=> (R)-Hydroxyhexanoyl-CoA + NADP+ | cytosol | 1.1.1.36 | k141_43_134 | -
3 hydroxyacyl Coa dehydratase   3R  3 hydroxyhexanoyl CoA | (R)-Hydroxyhexanoyl-CoA <=> H2O + Trans-Hex-2-enoyl-CoA | cytosol | - | - | -
R hydroxy acyl CoA thioesterase  C60 | (R)-Hydroxyhexanoyl-CoA + H2O => 3 hydroxyhexanoic acid + CoA + H+ | cytosol | - | - | -
R 3 Hydroxyacid Acyl CoA Synthetase  C60 | 3 hydroxyhexanoic acid + ATP + CoA => (R)-Hydroxyhexanoyl-CoA + AMP + Diphosphate | cytosol | - | k141_31_198 or k141_63_73 | -
3R  3 Hydroxyacyl CoANADP oxidoreductase | 3 oxoheptanoyl CoA + H+ + NADPH <=> 3 Hydroxyheptanoyl CoA + NADP+ | cytosol | - | k141_43_134 | -
R hydroxy acyl CoA thioesterase  C70 | 3 Hydroxyheptanoyl CoA + H2O => 3 hydroxyheptanoic acid + CoA + H+ | cytosol | - | - | -
R 3 Hydroxyacid Acyl CoA Synthetase  C70 | 3 hydroxyheptanoic acid + ATP + CoA => 3 Hydroxyheptanoyl CoA + AMP + Diphosphate | cytosol | - | k141_31_198 or k141_63_73 | -
3R  3 Hydroxyacyl CoANADP oxidoreductase | 3 Oxononanoyl CoA + H+ + NADPH <=> 3 Hydroxynonanoyl CoA + NADP+ | cytosol | - | k141_43_134 | -
R hydroxy acyl CoA thioesterase  C90 | 3 Hydroxynonanoyl CoA + H2O => 3 hydroxynonanoic acid + CoA + H+ | cytosol | - | - | -
R 3 Hydroxyacid Acyl CoA Synthetase  C90 | 3 hydroxynonanoic acid + ATP + CoA => 3 Hydroxynonanoyl CoA + AMP + Diphosphate | cytosol | - | k141_31_198 or k141_63_73 | -
R  Hydroxyacyl CoANADP oxidoreductase | 3 Oxophenyldecanoyl CoA + H+ + NADPH <=> 3 Hydroxyphenyldecanoyl CoA + NADP+ | cytosol | - | k141_43_134 | -
R hydroxy phenyl acyl CoA thioesterase  Phenyl C100 | 3 Hydroxyphenyldecanoyl CoA + H2O => 3 Hydroxy 10 phenyldecanoic acid + CoA + H+ | cytosol | - | - | -
R 3 Hydroxyacid Acyl CoA Synthetase  Phenyl C100 | 3 Hydroxy 10 phenyldecanoic acid + ATP + CoA => 3 Hydroxyphenyldecanoyl CoA + AMP + Diphosphate | cytosol | - | k141_63_73 | -
R  Hydroxyacyl CoANADP oxidoreductase | 3 Oxophenylbutanoyl CoA + H+ + NADPH <=> 3 Hydroxyphenylbutanoyl CoA + NADP+ | cytosol | - | k141_43_134 | -
R hydroxy phenyl acyl CoA thioesterase  Phenyl C40 | 3 Hydroxyphenylbutanoyl CoA + H2O => 3 Hydroxyphenylbutanoic acid + CoA + H+ | cytosol | - | - | -
R 3 Hydroxyacid Acyl CoA Synthetase  Phenyl C40 | 3 Hydroxyphenylbutanoic acid + ATP + CoA => 3 Hydroxyphenylbutanoyl CoA + AMP + Diphosphate | cytosol | - | k141_63_73 | -
R  Hydroxyacyl CoANADP oxidoreductase | 3 Oxophenylpentanoyl CoA + H+ + NADPH <=> 3 Hydroxyphenylpentanoyl CoA + NADP+ | cytosol | - | k141_43_134 | -
R hydroxy phenyl acyl CoA thioesterase  Phenyl C50 | 3 Hydroxyphenylpentanoyl CoA + H2O => 3 Hydroxy 5 phenylpentanoic acic + CoA + H+ | cytosol | - | - | -
R 3 Hydroxyacid Acyl CoA Synthetase  Phenyl C50 | 3 Hydroxy 5 phenylpentanoic acic + ATP + CoA => 3 Hydroxyphenylpentanoyl CoA + AMP + Diphosphate | cytosol | - | k141_63_73 | -
R  Hydroxyacyl CoANADP oxidoreductase | 3 Oxophenylhexanoyl CoA + H+ + NADPH <=> 3 Hydroxyphenylhexanoyl CoA + NADP+ | cytosol | - | k141_43_134 | -
R hydroxy phenyl acyl CoA thioesterase  Phenyl C60 | 3 Hydroxyphenylhexanoyl CoA + H2O => 3 Hydroxy 6 phenylhexanoic acid + CoA + H+ | cytosol | - | - | -
R 3 Hydroxyacid Acyl CoA Synthetase  Phenyl C60 | 3 Hydroxy 6 phenylhexanoic acid + ATP + CoA => 3 Hydroxyphenylhexanoyl CoA + AMP + Diphosphate | cytosol | - | k141_63_73 | -
R  Hydroxyacyl CoANADP oxidoreductase | 3 Oxophenylheptanoyl CoA + H+ + NADPH <=> 3 Hydroxyphenylheptanoyl CoA + NADP+ | cytosol | - | k141_43_134 | -
R hydroxy phenyl acyl CoA thioesterase  Phenyl C70 | 3 Hydroxyphenylheptanoyl CoA + H2O => 3 Hydroxy 7 phenylheptanoic acid + CoA + H+ | cytosol | - | - | -
R 3 Hydroxyacid Acyl CoA Synthetase  Phenyl C70 | 3 Hydroxy 7 phenylheptanoic acid + ATP + CoA => 3 Hydroxyphenylheptanoyl CoA + AMP + Diphosphate | cytosol | - | k141_63_73 | -
R  Hydroxyacyl CoANADP oxidoreductase | 3 Oxophenyloctanoyl CoA + H+ + NADPH <=> 3 Hydroxyphenyloctanoyl CoA + NADP+ | cytosol | - | k141_43_134 | -
R hydroxy phenyl acyl CoA thioesterase  Phenyl C80 | 3 Hydroxyphenyloctanoyl CoA + H2O => 3 Hydroxy 8 phenyloctanoic acid + CoA + H+ | cytosol | - | - | -
R 3 Hydroxyacid Acyl CoA Synthetase  Phenyl C80 | 3 Hydroxy 8 phenyloctanoic acid + ATP + CoA => 3 Hydroxyphenyloctanoyl CoA + AMP + Diphosphate | cytosol | - | k141_63_73 | -
R  Hydroxyacyl CoANADP oxidoreductase | 3 Oxophenylnonanoyl CoA + H+ + NADPH <=> 3 Hydroxyphenylnonanoyl CoA + NADP+ | cytosol | - | k141_43_134 | -
R hydroxy phenyl acyl CoA thioesterase  Phenyl C90 | 3 Hydroxyphenylnonanoyl CoA + H2O => 3 Hydroxy 9 phenylnonanoic acid + CoA + H+ | cytosol | - | - | -
R 3 Hydroxyacid Acyl CoA Synthetase  Phenyl C90 | 3 Hydroxy 9 phenylnonanoic acid + ATP + CoA => 3 Hydroxyphenylnonanoyl CoA + AMP + Diphosphate | cytosol | - | k141_63_73 | -
R  Hydroxyacyl CoANADP oxidoreductase | 3 Oxo 6 acetylthiohexanoyl CoA + H+ + NADPH <=> 3 Hydroxy 6 acetylthiohexanoyl CoA + NADP+ | cytosol | - | k141_43_134 | -
R hydroxy acetylthio acyl CoA thioesterase  Acetylthio C60 | 3 Hydroxy 6 acetylthiohexanoyl CoA + H2O => 3 Hydroxy 6acetylthiohexanoic acid + CoA + H+ | cytosol | - | - | -
R 3 Hydroxyacid Acyl CoA Synthetase  Acetylthio C60 | 3 Hydroxy 6acetylthiohexanoic acid + ATP + CoA => 3 Hydroxy 6 acetylthiohexanoyl CoA + AMP + Diphosphate | cytosol | - | k141_63_73 | -
R 3 Hydroxyacid Acyl CoA Synthetase  C101 | 3 Hydroxy 4Z decenic acid + ATP + CoA => 3 Hydroxy 4Z decenoyl CoA + AMP + Diphosphate | cytosol | - | k141_31_198 or k141_63_73 | -
R hydroxy phenyl acyl CoA thioesterase  C101 | 3 Hydroxy 4Z decenoyl CoA + H2O => 3 Hydroxy 4Z decenic acid + CoA + H+ | cytosol | - | - | -
R 3 Hydroxyacid Acyl CoA Synthetase  C160 | 3 Hydroxyhexadecanoic acid + ATP + CoA => 3 Hydroxyhexadecanoyl CoA + AMP + Diphosphate | cytosol | - | k141_31_198 or k141_63_73 | -
R hydroxy acyl CoA thioesterase  C160 | 3 Hydroxyhexadecanoyl CoA + H2O => 3 Hydroxyhexadecanoic acid + CoA + H+ | cytosol | - | - | -
R 3 Hydroxyacid Acyl CoA Synthetase  C50 | 3 Hydroxypentanoic acid + ATP + CoA => 3 Hydroxpypentoyl CoA + AMP + Diphosphate | cytosol | - | k141_31_198 or k141_63_73 | -
3 hydroxyacyl Coa dehydratase   3R  3 hydroxypentanoyl CoA | 3 Hydroxpypentoyl CoA <=> H2O + Pent-2-enoyl-CoA | cytosol | - | - | -
R hydroxy acyl CoA thioesterase  C50 | 3 Hydroxpypentoyl CoA + H2O => 3 Hydroxypentanoic acid + CoA + H+ | cytosol | - | - | -
R 3 Hydroxyacid Acyl CoA Synthetase  Acetylthio C40 | 3 Hydroxy 4 acetylthiobutanoic acid + ATP + CoA => 3 Hydroxy 4 acetylthiobutanyl CoA + AMP + Diphosphate | cytosol | - | k141_63_73 | -
R hydroxy acetylthio acyl CoA thioesterase  Acetylthio C40 | 3 Hydroxy 4 acetylthiobutanyl CoA + H2O => 3 Hydroxy 4 acetylthiobutanoic acid + CoA + H+ | cytosol | - | - | -

Genes: k141_31_198, k141_63_73, k141_43_134